# Cardiolipin Biosynthesis CL(i-14:0/i-16:0/17:0/20:0) (PW544159)

Organism: Mus musculus
Category: Metabolic
Propagated by homology from PW463391

## Description
Cardiolipin (CL) is an important component of the inner mitochondrial membrane where it constitutes about 20% of the total lipid composition. It is essential for the optimal function of numerous enzymes that are involved in mitochondrial energy metabolism (Wikipedia). Cardiolipin biosynthesis occurs mainly in the mitochondria, but there also exists an alternative synthesis route for CDP-diacylglycerol that takes place in the endoplasmic reticulum. This second route may supplement this pathway. All membrane-localized enzymes are coloured dark green in the image. First, dihydroxyacetone phosphate (or glycerone phosphate) from glycolysis is used by the cytosolic enzyme glycerol-3-phosphate dehydrogenase [NAD(+)] to synthesize sn-glycerol 3-phosphate. Second, the mitochondrial outer membrane enzyme glycerol-3-phosphate acyltransferase esterifies an acyl-group to the sn-1 position of sn-glycerol 3-phosphate to form 1-acyl-sn-glycerol 3-phosphate (lysophosphatidic acid or LPA). Third, the enzyme 1-acyl-sn-glycerol-3-phosphate acyltransferase converts LPA into phosphatidic acid (PA or 1,2-diacyl-sn-glycerol 3-phosphate) by esterifying an acyl-group to the sn-2 position of the glycerol backbone. PA is then transferred to the inner mitochondrial membrane to continue cardiolipin synthesis. Fourth, magnesium-dependent phosphatidate cytidylyltransferase catalyzes the conversion of PA into CDP-diacylglycerol. Fifth, CDP-diacylglycerol--glycerol-3-phosphate 3-phosphatidyltransferase synthesizes phosphatidylglycerophosphate (PGP). Sixth, phosphatidylglycerophosphatase and protein-tyrosine phosphatase dephosphorylates PGP to form phosphatidylglycerol (PG). Last, cardiolipin synthase catalyzes the synthesis of cardiolipin by transferring a phosphatidyl group from a second CDP-diacylglycerol to PG. It requires a divalent metal cation cofactor.

## Reactions among these elements
1. Dihydroxyacetone phosphate + NADH => Glycerol 3-phosphate + NAD; catalysed by Glycerol-3-phosphate dehydrogenase [NAD(+)], cytoplasmic (Gpd1)
2. Isotetradecanoyl-CoA + Glycerol 3-phosphate => Coenzyme A + LysoPA(i-14:0/0:0); catalysed by Glycerol-3-phosphate acyltransferase
3. LysoPA(i-14:0/0:0) + Isohexadecanoyl-CoA => PA(i-14:0/i-16:0) + Coenzyme A; catalysed by 1-Acyl-sn-glycerol-3-phosphate acyltransferase epsilon
4. Cytidine triphosphate + PA(i-14:0/i-16:0) => Pyrophosphate + CDP-DG(i-14:0/i-16:0); catalysed by Phosphatidate cytidylyltransferase 2
5. CDP-DG(i-14:0/i-16:0) + Glycerol 3-phosphate => PGP(i-14:0/i-16:0) + Cytidine monophosphate; catalysed by CDP-diacylglycerol--glycerol-3-phosphate 3-phosphatidyltransferase, mitochondrial

## Proteins
Glycerol-3-phosphate dehydrogenase [NAD(+)], cytoplasmic (Gpd1, P13707); Glycerol-3-phosphate dehydrogenase [NAD(+)], cytoplasmic (Gpd1, Q5DTS5); 1-Acyl-sn-glycerol-3-phosphate acyltransferase epsilon (Agpat5, Q9D1E8); 1-acyl-sn-glycerol-3-phosphate acyltransferase epsilon (Agpat5, Q8CGN6); Phosphatidate cytidylyltransferase 2 (Cds2, Q99L43); Phosphatidate cytidylyltransferase 2 (Cds2, Q6NSU1); CDP-diacylglycerol--glycerol-3-phosphate 3-phosphatidyltransferase, mitochondrial (Pgs1, Q8BHF7); CDP-diacylglycerol--glycerol-3-phosphate 3-phosphatidyltransferase, mitochondrial (Pgs1, Q8R4R7); Phosphatidylglycerophosphatase and protein-tyrosine phosphatase 1 (Ptpmt1, Q66GT5); Phosphatidylglycerophosphatase and protein-tyrosine phosphatase 1 (Ptpmt1, Q9D622); Glycerol-3-phosphate acyltransferase; Cardiolipin synthase

## Genes in the diagram
Gpam, Crls1

## Metabolites
CDP-DG(i-14:0/i-16:0); Coenzyme A; Cytidine monophosphate; Cytidine triphosphate; Dihydroxyacetone phosphate; Glycerol 3-phosphate; Hydrogen Ion; Isohexadecanoyl-CoA; Isotetradecanoyl-CoA; LysoPA(i-14:0/0:0); NAD; NADH; PA(i-14:0/i-16:0); PG(16:0/16:0); PGP(i-14:0/i-16:0); Phosphate; Pyrophosphate; Water